# De Novo Triacylglycerol Biosynthesis TG(20:4(5Z,8Z,11Z,14Z)/16:0/20:4(5Z,8Z,11Z,14Z)) (PW158708)

Organism: Bos taurus
Category: Metabolic
Propagated by homology from PW025614

## Summary
A triglyceride (TG, triacylglycerol, TAG, or triacylglyceride) is an ester derived from glycerol and three fatty acids. Triglycerides are the main constituents of body fat in humans and other animals, as well as vegetable fat. They are also present in the blood to enable the bidirectional transference of adipose fat and blood glucose from the liver, and are a major component of human skin oils. (Wikipedia) De novo biosynthesis of triglycerides is also known as the phosphatidic acid pathway, and it is mainly associated with the liver and adipose tissue. All membrane-localized enzymes are coloured dark green in the image. First, dihydroxyacetone phosphate (or glycerone phosphate) from glycolysis is used by the cytosolic enzyme glycerol-3-phosphate dehydrogenase [NAD(+)] to synthesize sn-glycerol 3-phosphate. Second, the mitochondrial outer membrane enzyme glycerol-3-phosphate acyltransferase esterifies an acyl-group to the sn-1 position of sn-glycerol 3-phosphate to form 1-acyl-sn-glycerol 3-phosphate (lysophosphatidic acid or LPA). The next three steps are localized to the endoplasmic reticulum membrane. The enzyme 1-acyl-sn-glycerol-3-phosphate acyltransferase converts LPA into phosphatidic acid (1,2-diacyl-sn-glycerol 3-phosphate) by esterifying an acyl-group to the sn-2 position of the glycerol backbone. Next, magnesium-dependent phosphatidate phosphatase catalyzes the conversion of phosphatidic acid into diacylglycerol. Last, the enzyme diacylglycerol O-acyltransferase synthesizes triacylglycerol from diacylglycerol and a fatty acyl-CoA.

## Reactions among these elements
1. PA(20:4(5Z,8Z,11Z,14Z)/16:0) + Water => DG(20:4(5Z,8Z,11Z,14Z)/16:0/0:0) + Phosphate; catalyst: Phosphatidate phosphatase
2. DG(20:4(5Z,8Z,11Z,14Z)/16:0/0:0) + Arachidonyl-CoA => TG(20:4(5Z,8Z,11Z,14Z)/16:0/20:4(5Z,8Z,11Z,14Z)) + Coenzyme A; catalyst: Diacylglycerol O-acyltransferase
3. Dihydroxyacetone phosphate + NADH => Glycerol 3-phosphate + NAD; catalyst: Glycerol-3-phosphate dehydrogenase [NAD(+)], cytoplasmic (GPD1)
4. Arachidonyl-CoA + Glycerol 3-phosphate => Coenzyme A + LysoPA(20:4(5Z,8Z,11Z,14Z)/0:0); catalyst: Glycerol-3-phosphate acyltransferase (GNPAT)

## Proteins
Glycerol-3-phosphate dehydrogenase [NAD(+)], cytoplasmic (GPD1, Q5EA88)

## Metabolites
Arachidonyl-CoA; Coenzyme A; DG(20:4(5Z,8Z,11Z,14Z)/16:0/0:0); Dihydroxyacetone phosphate; Glycerol 3-phosphate; Hydrogen Ion; LysoPA(20:4(5Z,8Z,11Z,14Z)/0:0); NAD; NADH; PA(20:4(5Z,8Z,11Z,14Z)/16:0); Phosphate; TG(20:4(5Z,8Z,11Z,14Z)/16:0/20:4(5Z,8Z,11Z,14Z)); Water